# Carbon metabolism - Chloracidobacterium thermophilum
KEGG pathway ctm01200
Organism: Chloracidobacterium thermophilum (Prokaryotes > Bacteria > Acidobacteriota > Chloracidobacterium)
Genes are placed on KEGG's reference pathway by orthology. The organism may not use every step.
Class: Pathway map

Carbon metabolism is the most basic aspect of life. This map presents an overall view of central carbon metabolism, where the number of carbons is shown for each compound denoted by a circle, excluding a cofactor (CoA, CoM, THF, or THMPT) that is replaced by an asterisk. The map contains carbon utilization pathways of glycolysis (map00010), pentose phosphate pathway (map00030), and citrate cycle (map00020), and six known carbon fixation pathways (map00710 and map00720) as well as some pathways of methane metabolism (map00680). The six carbon fixation pathways are: (1) reductive pentose phosphate cycle (Calvin cycle) in plants and cyanobacteria that perform oxygenic photosynthesis, (2) reductive citrate cycle in photosynthetic green sulfur bacteria and some chemolithoautotrophs, (3) 3-hydroxypropionate bi-cycle in photosynthetic green nonsulfur bacteria, two variants of 4-hydroxybutyrate pathways in Crenarchaeota called (4) hydroxypropionate-hydroxybutyrate cycle and (5) dicarboxylate-hydroxybutyrate cycle, and (6) reductive acetyl-CoA pathway in methanogenic bacteria.

## Pentose phosphate pathway (Pentose phosphate cycle) (module M00004, complete in this genome)
(1) beta-D-Glucose 6-phosphate => D-Glucono-1,5-lactone 6-phosphate. beta-D-Glucose 6-phosphate + NADP+ <=> D-Glucono-1,5-lactone 6-phosphate + NADPH + H+ (R02736, EC 1.1.1.363, 1.1.1.49). Catalysed by glucose-6-phosphate 1-dehydrogenase: Cabther_A1297. Alternatively: beta-D-Glucose 6-phosphate + NAD+ <=> D-Glucono-1,5-lactone 6-phosphate + NADH + H+ (R10907, EC 1.1.1.363). Catalysed by glucose-6-phosphate 1-dehydrogenase: Cabther_A1297.
(2) D-Glucono-1,5-lactone 6-phosphate => 6-Phospho-D-gluconate. D-Glucono-1,5-lactone 6-phosphate + H2O <=> 6-Phospho-D-gluconate (R02035, EC 3.1.1.31). Catalysed by 6-phosphogluconolactonase: Cabther_A1299.
(3) 6-Phospho-D-gluconate => D-Ribulose 5-phosphate. 6-Phospho-D-gluconate + NADP+ <=> D-Ribulose 5-phosphate + CO2 + NADPH + H+ (R01528, EC 1.1.1.44). Catalysed by 6-phosphogluconate dehydrogenase: Cabther_A1296. Alternatively: 6-Phospho-D-gluconate + NAD+ <=> D-Ribulose 5-phosphate + CO2 + NADH + H+ (R10221, EC 1.1.1.343). Catalysed by 6-phosphogluconate dehydrogenase: Cabther_A1296.
(4) D-Ribulose 5-phosphate <=> D-Xylulose 5-phosphate (R01529, EC 5.1.3.1). Catalysed by ribulose-phosphate 3-epimerase: Cabther_A1419.
(5) From the product of step 3: D-Ribulose 5-phosphate <=> D-Ribose 5-phosphate. D-Ribose 5-phosphate <=> D-Ribulose 5-phosphate (R01056, EC 5.3.1.6). Catalysed by ribose 5-phosphate isomerase B: Cabther_A1193.
(6) D-Ribose 5-phosphate + D-Xylulose 5-phosphate <=> Sedoheptulose 7-phosphate + D-Glyceraldehyde 3-phosphate. Sedoheptulose 7-phosphate + D-Glyceraldehyde 3-phosphate <=> D-Ribose 5-phosphate + D-Xylulose 5-phosphate (R01641, EC 2.2.1.1). Catalysed by transketolase: Cabther_A1294.
(7) Sedoheptulose 7-phosphate + D-Glyceraldehyde 3-phosphate <=> D-Erythrose 4-phosphate + D-Fructose 6-phosphate (R08575, EC 2.2.1.2). Catalysed by transaldolase / glucose-6-phosphate isomerase: Cabther_A1295.
(8) D-Erythrose 4-phosphate + D-Xylulose 5-phosphate <=> D-Fructose 6-phosphate + D-Glyceraldehyde 3-phosphate. D-Fructose 6-phosphate + D-Glyceraldehyde 3-phosphate <=> D-Erythrose 4-phosphate + D-Xylulose 5-phosphate (R01067, EC 2.2.1.1). Catalysed by transketolase: Cabther_A1294.
(9) D-Fructose 6-phosphate <=> alpha-D-Glucose 6-phosphate. alpha-D-Glucose 6-phosphate <=> D-Fructose 6-phosphate (R13199, EC 5.3.1.9). Catalysed by transaldolase / glucose-6-phosphate isomerase: Cabther_A1295.
(10) alpha-D-Glucose 6-phosphate <=> beta-D-Glucose 6-phosphate (R02739, EC 5.3.1.9). Catalysed by transaldolase / glucose-6-phosphate isomerase: Cabther_A1295.

## Glycolysis (Embden-Meyerhof pathway), glucose => pyruvate (module M00001, complete in this genome)
(1) alpha-D-Glucose => alpha-D-Glucose 6-phosphate. ATP + alpha-D-Glucose <=> ADP + alpha-D-Glucose 6-phosphate (R01786, EC 2.7.1.2). Catalysed by glucokinase: Cabther_A1232. Alternatively: Polyphosphate + alpha-D-Glucose <=> Polyphosphate + alpha-D-Glucose 6-phosphate (R02189, EC 2.7.1.63). Catalysed by polyphosphate glucokinase: Cabther_A1233.
(2) alpha-D-Glucose 6-phosphate <=> D-Fructose 6-phosphate. Reaction R13199 (Cabther_A1295), as in step 9 of module M00004.
(3) D-Fructose 6-phosphate => D-Fructose 1,6-bisphosphate. ATP + D-Fructose 6-phosphate <=> ADP + D-Fructose 1,6-bisphosphate (R00756, EC 2.7.1.11). Catalysed by 6-phosphofructokinase 1: Cabther_B0127; ATP-dependent phosphofructokinase / diphosphate-dependent phosphofructokinase: Cabther_A1892.
(4) D-Fructose 1,6-bisphosphate <=> Glycerone phosphate + D-Glyceraldehyde 3-phosphate (R01068, EC 4.1.2.13). Catalysed by fructose-bisphosphate aldolase, class I: Cabther_A1736.
(5) Glycerone phosphate <=> D-Glyceraldehyde 3-phosphate. D-Glyceraldehyde 3-phosphate <=> Glycerone phosphate (R01015, EC 5.3.1.1). Catalysed by triosephosphate isomerase (TIM): Cabther_A2192.
(6) D-Glyceraldehyde 3-phosphate <=> 3-Phospho-D-glyceroyl phosphate. D-Glyceraldehyde 3-phosphate + Orthophosphate + NAD+ <=> 3-Phospho-D-glyceroyl phosphate + NADH + H+ (R01061, EC 1.2.1.12). Catalysed by glyceraldehyde 3-phosphate dehydrogenase (phosphorylating): Cabther_B0522.
(7) 3-Phospho-D-glyceroyl phosphate <=> 3-Phospho-D-glycerate. ATP + 3-Phospho-D-glycerate <=> ADP + 3-Phospho-D-glyceroyl phosphate (R01512, EC 2.7.2.3). Catalysed by phosphoglycerate kinase: Cabther_A0742.
(8) 3-Phospho-D-glycerate <=> 2-Phospho-D-glycerate. 2-Phospho-D-glycerate <=> 3-Phospho-D-glycerate (R01518, EC 5.4.2.11). Catalysed by 2,3-bisphosphoglycerate-dependent phosphoglycerate mutase: Cabther_A2018.
(9) 2-Phospho-D-glycerate <=> Phosphoenolpyruvate. 2-Phospho-D-glycerate <=> Phosphoenolpyruvate + H2O (R00658, EC 4.2.1.11). Catalysed by enolase 1/2/3: Cabther_A0402.
(10) Phosphoenolpyruvate => Pyruvate. ATP + Pyruvate <=> ADP + Phosphoenolpyruvate (R00200, EC 2.7.1.40). Catalysed by pyruvate kinase: Cabther_A1384.

## Citrate cycle (TCA cycle, Krebs cycle) (module M00009, complete in this genome)
(1) Acetyl-CoA + Oxaloacetate <=> Citrate. Citrate + CoA <=> Acetyl-CoA + H2O + Oxaloacetate (R00351, EC 2.3.3.1). Catalysed by citrate synthase: Cabther_A0110.
(2) Citrate => Isocitrate. Citrate <=> cis-Aconitate + H2O (R01325, EC 4.2.1.3). Catalysed by aconitate hydratase: Cabther_B0612. Then: Isocitrate <=> cis-Aconitate + H2O (R01900, EC 4.2.1.3). Catalysed by aconitate hydratase: Cabther_B0612. Alternatively: Citrate <=> Isocitrate (R01324, EC 4.2.1.3). Catalysed by aconitate hydratase: Cabther_B0612.
(3) Isocitrate => 2-Oxoglutarate. Isocitrate + NADP+ <=> Oxalosuccinate + NADPH + H+ (R01899, EC 1.1.1.42). Catalysed by isocitrate dehydrogenase: Cabther_A1903. Then: Oxalosuccinate <=> 2-Oxoglutarate + CO2 (R00268, EC 1.1.1.42). Catalysed by isocitrate dehydrogenase: Cabther_A1903. Alternatively: Isocitrate + NADP+ <=> 2-Oxoglutarate + CO2 + NADPH + H+ (R00267, EC 1.1.1.42). Catalysed by isocitrate dehydrogenase: Cabther_A1903. Alternatively: Isocitrate + NAD+ <=> 2-Oxoglutarate + CO2 + NADH + H+ (R00709, EC 1.1.1.41). Catalysed by isocitrate dehydrogenase (NAD+): Cabther_B0391.
(4) 2-Oxoglutarate + Enzyme N6-(lipoyl)lysine => [Dihydrolipoyllysine-residue succinyltransferase] S-succinyldihydrolipoyllysine. Reaction R00621 then R03316 or R01700. No gene is listed for this step.
(5) [Dihydrolipoyllysine-residue succinyltransferase] S-succinyldihydrolipoyllysine => Succinyl-CoA + Enzyme N6-(dihydrolipoyl)lysine. Reaction R02570. No gene is listed for this step.
(6) Enzyme N6-(dihydrolipoyl)lysine => Enzyme N6-(lipoyl)lysine. Enzyme N6-(dihydrolipoyl)lysine + NAD+ <=> Enzyme N6-(lipoyl)lysine + NADH + H+ (R07618, EC 1.8.1.4). Catalysed by dihydrolipoyl dehydrogenase: Cabther_A2232.
  Alternative to steps 4-5: 2-Oxoglutarate <=> Succinyl-CoA. 2 Reduced ferredoxin + Succinyl-CoA + CO2 + 2 H+ <=> 2 Oxidized ferredoxin + 2-Oxoglutarate + CoA (R01197, EC 1.2.7.11, 1.2.7.3). Catalysed by 2-oxoglutarate/2-oxoacid ferredoxin oxidoreductase subunit alpha: Cabther_B0327; 2-oxoglutarate/2-oxoacid ferredoxin oxidoreductase subunit beta: Cabther_B0326.
(7) Succinyl-CoA <=> Succinate. ATP + Succinate + CoA <=> ADP + Orthophosphate + Succinyl-CoA (R00405, EC 6.2.1.5). Catalysed by succinyl-CoA synthetase alpha subunit: Cabther_A0318, Cabther_A1177; succinyl-CoA synthetase beta subunit: Cabther_A1746.
(8) Succinate <=> Fumarate. Quinone + Succinate <=> Hydroquinone + Fumarate (R02164, EC 1.3.5.1). Catalysed by succinate dehydrogenase flavoprotein subunit: Cabther_A0554; succinate dehydrogenase iron-sulfur subunit: Cabther_A0552; succinate dehydrogenase cytochrome b subunit: Cabther_A0555.
(9) Fumarate <=> (S)-Malate. (S)-Malate <=> Fumarate + H2O (R01082, EC 4.2.1.2). Catalysed by fumarate hydratase, class II: Cabther_A0338.
(10) (S)-Malate <=> Oxaloacetate. (S)-Malate + NAD+ <=> Oxaloacetate + NADH + H+ (R00342, EC 1.1.1.37). Catalysed by malate dehydrogenase: Cabther_B0639.

## Glycine cleavage system (module M00621, complete in this genome)
(1) Glycine + Lipoylprotein <=> [Protein]-S8-aminomethyldihydrolipoyllysine + CO2 (R03425, EC 1.4.4.2). Catalysed by glycine cleavage system P protein (glycine dehydrogenase) subunit 1: Cabther_A0632; glycine cleavage system P protein (glycine dehydrogenase) subunit 2: Cabther_A2106.
(2) [Protein]-S8-aminomethyldihydrolipoyllysine + Tetrahydrofolate <=> Dihydrolipoylprotein + 5,10-Methylenetetrahydrofolate + Ammonia (R04125, EC 2.1.2.10). Catalysed by glycine cleavage system T protein (aminomethyltransferase): Cabther_A0634.
(3) Dihydrolipoylprotein => Lipoylprotein. Dihydrolipoylprotein + NAD+ <=> Lipoylprotein + NADH + H+ (R03815, EC 1.8.1.4). Catalysed by dihydrolipoyl dehydrogenase: Cabther_A2232.
(4) From the substrate of step 2: Glycine + Tetrahydrofolate => Ammonia + 5,10-Methylenetetrahydrofolate. Glycine + Tetrahydrofolate + NAD+ <=> 5,10-Methylenetetrahydrofolate + Ammonia + CO2 + NADH + H+ (R01221, EC 1.4.1.27). Catalysed by glycine cleavage system P protein (glycine dehydrogenase) subunit 1: Cabther_A0632; glycine cleavage system P protein (glycine dehydrogenase) subunit 2: Cabther_A2106; dihydrolipoyl dehydrogenase: Cabther_A2232; glycine cleavage system T protein (aminomethyltransferase): Cabther_A0634; glycine cleavage system H protein: Cabther_A0633.

## Phosphate acetyltransferase-acetate kinase pathway, acetyl-CoA => acetate (module M00579, complete in this genome)
(1) Acetyl-CoA <=> Acetyl phosphate. Acetyl-CoA + Orthophosphate <=> CoA + Acetyl phosphate (R00230, EC 2.3.1.8). Catalysed by phosphate acetyltransferase: Cabther_A1909.
(2) Acetyl phosphate <=> Acetate. ATP + Acetate <=> ADP + Acetyl phosphate (R00315, EC 2.7.2.1). Catalysed by acetate kinase: Cabther_B0746.

## CAM (Crassulacean acid metabolism), light (module M00169, complete in this genome)
(1) (S)-Malate <=> Pyruvate + CO2. (S)-Malate + NADP+ <=> Pyruvate + CO2 + NADPH + H+ (R00216, EC 1.1.1.40). Catalysed by malate dehydrogenase (oxaloacetate-decarboxylating)(NADP+): Cabther_A1134.
(2) Pyruvate => Phosphoenolpyruvate. ATP + Pyruvate + Orthophosphate <=> AMP + Phosphoenolpyruvate + Diphosphate (R00206, EC 2.7.9.1). Catalysed by pyruvate, orthophosphate dikinase: Cabther_A1636.

## Reductive pentose phosphate cycle (Calvin cycle) (module M00165, partly present)
(1) CO2 + D-Ribulose 1,5-bisphosphate => 3-Phospho-D-glycerate. Reaction R00024. No gene is listed for this step.
(2) 3-Phospho-D-glycerate <=> 3-Phospho-D-glyceroyl phosphate. Reaction R01512 (Cabther_A0742), as in step 7 of module M00001.
(3) 3-Phospho-D-glyceroyl phosphate <=> D-Glyceraldehyde 3-phosphate. Reaction R01061 (Cabther_B0522), as in step 6 of module M00001.
(4) D-Glyceraldehyde 3-phosphate <=> Glycerone phosphate. Reaction R01015 (Cabther_A2192), as in step 5 of module M00001.
(5) D-Glyceraldehyde 3-phosphate + Glycerone phosphate <=> D-Fructose 1,6-bisphosphate. Reaction R01068 (Cabther_A1736), as in step 4 of module M00001.
(6) D-Fructose 1,6-bisphosphate => D-Fructose 6-phosphate. D-Fructose 1,6-bisphosphate + H2O <=> D-Fructose 6-phosphate + Orthophosphate (R00762, EC 3.1.3.11). Catalysed by fructose-1,6-bisphosphatase II / sedoheptulose-1,7-bisphosphatase: Cabther_A1241.
(7) D-Fructose 6-phosphate + D-Glyceraldehyde 3-phosphate <=> D-Erythrose 4-phosphate + D-Xylulose 5-phosphate. Reaction R01067 (Cabther_A1294), as in step 8 of module M00004.
(8) D-Erythrose 4-phosphate + Glycerone phosphate => Sedoheptulose 1,7-bisphosphate. Sedoheptulose 1,7-bisphosphate <=> Glycerone phosphate + D-Erythrose 4-phosphate (R01829, EC 4.1.2.13). Catalysed by fructose-bisphosphate aldolase, class I: Cabther_A1736.
(9) From the product of step 7: D-Erythrose 4-phosphate + D-Fructose 6-phosphate <=> Sedoheptulose 7-phosphate + D-Glyceraldehyde 3-phosphate. Reaction R08575 (Cabther_A1295), as in step 7 of module M00004.
(10) From the product of step 8: Sedoheptulose 1,7-bisphosphate => Sedoheptulose 7-phosphate. Sedoheptulose 1,7-bisphosphate + H2O <=> Sedoheptulose 7-phosphate + Orthophosphate (R01845, EC 3.1.3.11, 3.1.3.37). Catalysed by fructose-1,6-bisphosphatase II / sedoheptulose-1,7-bisphosphatase: Cabther_A1241.
(11) Sedoheptulose 7-phosphate + D-Glyceraldehyde 3-phosphate <=> D-Ribose 5-phosphate + D-Xylulose 5-phosphate. Reaction R01641 (Cabther_A1294), as in step 6 of module M00004.
(12) D-Ribose 5-phosphate <=> D-Ribulose 5-phosphate. Reaction R01056 (Cabther_A1193), as in step 5 of module M00004.
(13) From the product of step 11: D-Xylulose 5-phosphate <=> D-Ribulose 5-phosphate. Reaction R01529 (Cabther_A1419), as in step 4 of module M00004.
(14) D-Ribulose 5-phosphate => D-Ribulose 1,5-bisphosphate. Reaction R01523. No gene is listed for this step.

## Reductive citrate cycle (Arnon-Buchanan cycle) (module M00173, partly present)
(1) Acetyl-CoA <=> Pyruvate. 2 Reduced ferredoxin + Acetyl-CoA + CO2 + 2 H+ <=> 2 Oxidized ferredoxin + Pyruvate + CoA (R01196, EC 1.2.7.11). Catalysed by 2-oxoglutarate/2-oxoacid ferredoxin oxidoreductase subunit alpha: Cabther_B0327; 2-oxoglutarate/2-oxoacid ferredoxin oxidoreductase subunit beta: Cabther_B0326.
(2) Pyruvate => Phosphoenolpyruvate. Reaction R00206 (Cabther_A1636), as in step 2 of module M00169.
(3) Phosphoenolpyruvate => Oxaloacetate. Orthophosphate + Oxaloacetate <=> H2O + Phosphoenolpyruvate + CO2 (R00345, EC 4.1.1.31). Catalysed by phosphoenolpyruvate carboxylase: Cabther_A2240.
(4) Oxaloacetate <=> (S)-Malate. Reaction R00342 (Cabther_B0639), as in step 10 of module M00009.
(5) (S)-Malate <=> Fumarate. Reaction R01082 (Cabther_A0338), as in step 9 of module M00009.
(6) Fumarate <=> Succinate. Reaction R02164 (Cabther_A0554, Cabther_A0552, Cabther_A0555), as in step 8 of module M00009.
(7) Succinate <=> Succinyl-CoA. Reaction R00405 (Cabther_A0318, Cabther_A1177, Cabther_A1746), as in step 7 of module M00009.
(8) Succinyl-CoA <=> 2-Oxoglutarate. Reaction R01197 (Cabther_B0327, Cabther_B0326), as in the alternative to steps 4-5 of module M00009.
(9) 2-Oxoglutarate <=> Isocitrate. Reaction R00267 (Cabther_A1903), as in step 3 of module M00009.
(10) Isocitrate => cis-Aconitate. Reaction R01900 (Cabther_B0612), as in step 2 of module M00009.
(11) cis-Aconitate => Citrate. Reaction R01325 (Cabther_B0612), as in step 2 of module M00009.
(12) Citrate => (3S)-Citryl-CoA. ATP + Citrate + CoA <=> ADP + Orthophosphate + (3S)-Citryl-CoA (R01322, EC 6.2.1.18). Catalysed by citryl-CoA synthetase large subunit: Cabther_A1178.
(13) (3S)-Citryl-CoA => Oxaloacetate + Acetyl-CoA. Reaction R00354. No gene is listed for this step.

## Serine biosynthesis, glycerate-3P => serine (module M00020, partly present)
(1) 3-Phospho-D-glycerate => 3-Phosphonooxypyruvate. 3-Phospho-D-glycerate + NAD+ <=> 3-Phosphonooxypyruvate + NADH + H+ (R01513, EC 1.1.1.95). Catalysed by D-3-phosphoglycerate dehydrogenase / 2-oxoglutarate reductase: Cabther_A0892.
(2) 3-Phosphonooxypyruvate => O-Phospho-L-serine. O-Phospho-L-serine + 2-Oxoglutarate <=> 3-Phosphonooxypyruvate + L-Glutamate (R04173, EC 2.6.1.52). Catalysed by phosphoserine aminotransferase: Cabther_A0876.
(3) O-Phospho-L-serine => L-Serine. Reaction R00582. No gene is listed for this step.

## Propanoyl-CoA metabolism, propanoyl-CoA => succinyl-CoA (module M00741, partly present)
(1) Propanoyl-CoA => (S)-Methylmalonyl-CoA. Reaction R01859. No gene is listed for this step.
(2) (S)-Methylmalonyl-CoA => (R)-Methylmalonyl-CoA. (R)-Methylmalonyl-CoA <=> (S)-Methylmalonyl-CoA (R02765, EC 5.1.99.1). Catalysed by methylmalonyl-CoA/ethylmalonyl-CoA epimerase: Cabther_A1887.
(3) (R)-Methylmalonyl-CoA <=> Succinyl-CoA (R00833, EC 5.4.99.2). Catalysed by methylmalonyl-CoA mutase, N-terminal domain: Cabther_A0363, Cabther_A0560; methylmalonyl-CoA mutase, C-terminal domain: Cabther_A0059.

## Further reactions
  Acetyl-CoA => Malonyl-CoA. ATP + Acetyl-CoA + HCO3- <=> ADP + Orthophosphate + Malonyl-CoA (R00742, EC 6.4.1.2). Catalysed by acetyl-CoA carboxylase carboxyl transferase subunit alpha: Cabther_A0290; acetyl-CoA carboxylase carboxyl transferase subunit beta: Cabther_A0523.
  Malonyl-CoA => 3-Oxopropanoate. 3-Oxopropanoate + CoA + NADP+ <=> Malonyl-CoA + NADPH + H+ (R00740, EC 1.2.1.75). Catalysed by malonyl-CoA reductase / 3-hydroxypropionate dehydrogenase (NADP+): Cabther_B0159.
  3-Oxopropanoate => 3-Hydroxypropanoate. 3-Hydroxypropanoate + NADP+ <=> 3-Oxopropanoate + NADPH + H+ (R09289, EC 1.1.1.298). Catalysed by malonyl-CoA reductase / 3-hydroxypropionate dehydrogenase (NADP+): Cabther_B0159.
  3-Hydroxypropanoate => 3-Hydroxypropionyl-CoA. 3-Hydroxypropionyl-CoA + Diphosphate + AMP <=> 3-Hydroxypropanoate + CoA + ATP (R09286, EC 6.2.1.36). Catalysed by acrylyl-CoA reductase (NADPH) / 3-hydroxypropionyl-CoA dehydratase / 3-hydroxypropionyl-CoA synthetase: Cabther_B0610.
  3-Hydroxypropionyl-CoA => Propenoyl-CoA. 3-Hydroxypropionyl-CoA <=> Propenoyl-CoA + H2O (R03045, EC 4.2.1.116, 4.2.1.17). Catalysed by 3-hydroxyacyl-CoA dehydrogenase / enoyl-CoA hydratase / 3-hydroxybutyryl-CoA epimerase: Cabther_B0570; acrylyl-CoA reductase (NADPH) / 3-hydroxypropionyl-CoA dehydratase / 3-hydroxypropionyl-CoA synthetase: Cabther_B0610.
  Propenoyl-CoA => Propanoyl-CoA. Propanoyl-CoA + NADP+ <=> Propenoyl-CoA + NADPH + H+ (R00919, EC 1.3.1.84). Catalysed by acrylyl-CoA reductase (NADPH) / 3-hydroxypropionyl-CoA dehydratase / 3-hydroxypropionyl-CoA synthetase: Cabther_B0610.
  Crotonoyl-CoA <=> (S)-3-Hydroxybutanoyl-CoA. (S)-3-Hydroxybutanoyl-CoA <=> Crotonoyl-CoA + H2O (R03026, EC 4.2.1.150, 4.2.1.17). Catalysed by short-chain-enoyl-CoA hydratase: Cabther_A2019; 3-hydroxyacyl-CoA dehydrogenase / enoyl-CoA hydratase / 3-hydroxybutyryl-CoA epimerase: Cabther_B0570.
  (S)-3-Hydroxybutanoyl-CoA <=> Acetoacetyl-CoA. (S)-3-Hydroxybutanoyl-CoA + NAD+ <=> Acetoacetyl-CoA + NADH + H+ (R01975, EC 1.1.1.35). Catalysed by 3-hydroxyacyl-CoA dehydrogenase / enoyl-CoA hydratase / 3-hydroxybutyryl-CoA epimerase: Cabther_B0570; 3-hydroxyacyl-CoA dehydrogenase: Cabther_A1474.
  Acetoacetyl-CoA <=> Acetyl-CoA. 2 Acetyl-CoA <=> CoA + Acetoacetyl-CoA (R00238, EC 2.3.1.9). Catalysed by acetyl-CoA C-acetyltransferase: Cabther_A1856, Cabther_B0569.
  (2S)-Ethylmalonyl-CoA <=> (2R)-Ethylmalonyl-CoA (R09979, EC 5.1.99.1). Catalysed by methylmalonyl-CoA/ethylmalonyl-CoA epimerase: Cabther_A1887.
  Hydrogen peroxide => Oxygen. 2 Hydrogen peroxide <=> Oxygen + 2 H2O (R00009, EC 1.11.1.6). Catalysed by catalase: Cabther_A1963.
  Glycine => L-Serine. 5,10-Methylenetetrahydrofolate + Glycine + H2O <=> Tetrahydrofolate + L-Serine (R00945, EC 2.1.2.1). Catalysed by glycine hydroxymethyltransferase: Cabther_A1192.
  Acetate => Acetyl-CoA. ATP + Acetate + CoA <=> AMP + Diphosphate + Acetyl-CoA (R00235, EC 6.2.1.1). Catalysed by acetyl-CoA synthetase: Cabther_B0662.
  Formate + Tetrahydrofolate => 10-Formyltetrahydrofolate. Tetrahydrofolate + Formate + ATP <=> ADP + Orthophosphate + 10-Formyltetrahydrofolate (R00943, EC 6.3.4.3). Catalysed by formate--tetrahydrofolate ligase: Cabther_A1972.
  10-Formyltetrahydrofolate => 5,10-Methenyltetrahydrofolate. 5,10-Methenyltetrahydrofolate + H2O <=> 10-Formyltetrahydrofolate + H+ (R01655, EC 3.5.4.9). Catalysed by methylenetetrahydrofolate dehydrogenase (NADP+) / methenyltetrahydrofolate cyclohydrolase: Cabther_A0314.
  5,10-Methenyltetrahydrofolate => 5,10-Methylenetetrahydrofolate. 5,10-Methylenetetrahydrofolate + NADP+ <=> 5,10-Methenyltetrahydrofolate + NADPH (R01220, EC 1.5.1.5). Catalysed by methylenetetrahydrofolate dehydrogenase (NADP+) / methenyltetrahydrofolate cyclohydrolase: Cabther_A0314.
  2-Dehydro-3-deoxy-6-phospho-D-gluconate <=> D-Glyceraldehyde 3-phosphate + Pyruvate (R05605, EC 4.1.2.14). Catalysed by 2-dehydro-3-deoxyphosphogluconate aldolase / (4S)-4-hydroxy-2-oxoglutarate aldolase: Cabther_A0609.
  Oxaloacetate => Phosphoenolpyruvate. ATP + Oxaloacetate <=> ADP + Phosphoenolpyruvate + CO2 (R00341, EC 4.1.1.49). Catalysed by phosphoenolpyruvate carboxykinase (ATP): Cabther_A0695.
  L-Serine => O-Acetyl-L-serine. L-Serine + Acetyl-CoA <=> O-Acetyl-L-serine + CoA (R00586, EC 2.3.1.30). Catalysed by serine O-acetyltransferase: Cabther_A2049.
  D-Ribose 5-phosphate <=> 5-Phospho-alpha-D-ribose 1-diphosphate. ATP + D-Ribose 5-phosphate <=> AMP + 5-Phospho-alpha-D-ribose 1-diphosphate (R01049, EC 2.7.6.1). Catalysed by ribose-phosphate pyrophosphokinase: Cabther_A1644.
  2-Oxoglutarate <=> L-Glutamate. L-Glutamate + NADP+ + H2O <=> 2-Oxoglutarate + Ammonia + NADPH + H+ (R00248, EC 1.4.1.3). Catalysed by glutamate dehydrogenase (NAD(P)+): Cabther_A2079, Cabther_B0781.
  Pyruvate => Acetyl-CoA. Pyruvate + CoA + NAD+ <=> Acetyl-CoA + CO2 + NADH + H+ (R00209, EC 1.2.1.104). Catalysed by pyruvate dehydrogenase E1 component: Cabther_A1164; dihydrolipoyl dehydrogenase: Cabther_A2232; pyruvate dehydrogenase E2 component (dihydrolipoyllysine-residue acetyltransferase): Cabther_A0753.
  (S)-3-Hydroxybutanoyl-CoA <=> Acetoacetyl-CoA. (S)-3-Hydroxybutanoyl-CoA + NADP+ <=> Acetoacetyl-CoA + NADPH + H+ (R01976, EC 1.1.1.157). Catalysed by 3-hydroxybutyryl-CoA dehydrogenase: Cabther_A0286, Cabther_B0060.
  2-Oxoglutarate => Succinyl-CoA. 2-Oxoglutarate + CoA + NAD+ <=> Succinyl-CoA + CO2 + NADH + H+ (R08549, EC 1.2.1.105). Catalysed by dihydrolipoyl dehydrogenase: Cabther_A2232.
  alpha-D-Glucose 6-phosphate <=> beta-D-Fructose 6-phosphate (R02740, EC 5.3.1.9). Catalysed by transaldolase / glucose-6-phosphate isomerase: Cabther_A1295.
  L-Serine => Ammonia + Pyruvate. L-Serine <=> Pyruvate + Ammonia (R00220, EC 4.3.1.19). Catalysed by threonine dehydratase: Cabther_B0605.
  D-Gluconic acid => 6-Phospho-D-gluconate. ATP + D-Gluconic acid <=> ADP + 6-Phospho-D-gluconate (R01737, EC 2.7.1.12). Catalysed by gluconokinase: Cabther_A1231.
  Links beta-D-Glucose and D-Glucono-1,5-lactone. beta-D-Glucose + NAD+ <=> D-Glucono-1,5-lactone + NADH + H+ (R01520, EC 1.1.1.47). Catalysed by glucose 1-dehydrogenase: Cabther_B0727.
  Links beta-D-Glucose and D-Glucono-1,5-lactone. beta-D-Glucose + NADP+ <=> D-Glucono-1,5-lactone + NADPH + H+ (R01521, EC 1.1.1.47). Catalysed by glucose 1-dehydrogenase: Cabther_B0727.

## Modules complete in this genome
  Citrate cycle, first carbon oxidation, oxaloacetate => 2-oxoglutarate (M00010)
  Citrate cycle, second carbon oxidation, 2-oxoglutarate => oxaloacetate (M00011)
  Glycolysis, core module involving three-carbon compounds (M00002)
  Pentose phosphate pathway (Pentose phosphate cycle) (M00004)
  PRPP biosynthesis, ribose-5P => PRPP (M00005)
  Pentose phosphate pathway, oxidative phase, glucose-6P => ribulose-5P (M00006)
  Glycolysis (Embden-Meyerhof pathway), glucose => pyruvate (M00001)
  Pentose phosphate pathway, non-oxidative phase, fructose-6P => ribose-5P (M00007)
  Citrate cycle (TCA cycle, Krebs cycle) (M00009)
  Glycine cleavage system (M00621)
  Phosphate acetyltransferase-acetate kinase pathway, acetyl-CoA => acetate (M00579)
  CAM (Crassulacean acid metabolism), dark (M00168)
  Pyruvate oxidation, pyruvate => acetyl-CoA (M00307)
  CAM (Crassulacean acid metabolism), light (M00169)
